One subsystem of AGORA2 Staphylococcus aureus subsp aureus CIGC128, a genome-scale metabolic model of Staphylococcus aureus subsp aureus CIGC128, version 2.01: 3 reactions and 8 genes.

reaction | equation | compartment | EC | gene rule | PMID
Superoxide Dismutase | 2 H+ + 2 superoxide => Hydrogen peroxide + O2 | cytosol | 1.15.1.1 | (DH56_RS14330 or DH56_RS07515) or (DH56_RS07515 or DH56_RS14330) | -
hydrogen peroxide reductase (thioredoxin) | Hydrogen peroxide + Reduced thioredoxin => 2 H2O + Oxidized thioredoxin | cytosol | 1.11.1.7 | DH56_RS12055 or DH56_RS06145 or DH56_RS10550 or DH56_RS10580 or DH56_RS16510 | -
Hydrogen-Peroxide:Hydrogen-Peroxide Oxidoreductase Ec:1.11.1.6 | 2 Hydrogen peroxide => 2 H2O + O2 | cytosol | 1.11.1.6 | DH56_RS12995 | -

Subsystem: ROS detoxification